Inositol phosphate metabolism in Actinomyces massiliensis 4401292
Subsystem of 1167628.4 (emmamglass/ProbioticsAndWomensHealth), a genome-scale metabolic model of Actinomyces massiliensis 4401292. It holds 4 reactions and 3 genes.
The model file names no subsystems; reactions are grouped by the subsystem or pathway that their identifiers have in BiGG, VMH, KEGG or MetaCyc, so a group may be only a fragment of its pathway.
Identifiers like acq:AM609_14620 are KEGG genes, often of other species, which seem to stand in for this genome's matching genes.

1. 1D-myo-Inositol 1-phosphate phosphohydrolase, EC 3.1.3.25
   Inositol 1-phosphate + H2O => L-Inositol + Phosphate  (cytosol)
   Genes: acq:AM609_14620

2. 1D-myo-Inositol 4-phosphate phosphohydrolase, EC 3.1.3.25
   Inositol 4-phosphate + H2O => Phosphate + L-Inositol  (cytosol)
   Genes: acq:AM609_14620

3. D-Chiro-Inositol:Nad+ Oxidoreductase, EC 1.1.1.18, 1.1.1.369
   (+)-chiro-inositol + NAD <=> (2R,3R,4S,5S,6R)-2,3,4,5,6-pentahydroxycyclohexanone + NADH + H+  (cytosol)
   Genes: strd:NI25_04260

4. scyllo-inositol:NADP+ oxidoreductase, EC 1.1.1.-, 1.1.1.371
   scyllo-Inositol + NADP <=> NADPH + H+ + 2-Inosose  (cytosol)
   Genes: ard:AXF14_08095